# Carbapenem biosynthesis - Dehalococcoides mccartyi CG5
KEGG pathway dmz00332
Organism: Dehalococcoides mccartyi CG5 (Prokaryotes > Bacteria > Chloroflexota > Dehalococcoides)
The steps and any description are KEGG's general ones. This genome's genes are matched to them by orthology.
Class: Metabolism > Biosynthesis of other secondary metabolites

Reactions
L-Glutamate => L-Glutamyl 5-phosphate. ATP + L-Glutamate <=> ADP + L-Glutamyl 5-phosphate (R00239, EC 2.7.2.11). Catalysed by glutamate 5-kinase: X794_05375.
L-Glutamyl 5-phosphate => L-Glutamate 5-semialdehyde. L-Glutamate 5-semialdehyde + Orthophosphate + NADP+ <=> L-Glutamyl 5-phosphate + NADPH + H+ (R03313, EC 1.2.1.41). Catalysed by glutamate-5-semialdehyde dehydrogenase: X794_05410.
